One subsystem of Path2Models BMID000000140920, a genome-scale metabolic model of Rahnella aquatilis (strain ATCC 33071 / DSM 4594 / JCM 1683 / NBRC 105701 / NCIMB 13365 / CIP 78.65): 2 reactions and 3 genes.
The model assigns no subsystems; reactions are grouped by the KEGG pathway of their KEGG reaction, so a group may be only a fragment of its pathway. Arrows are two-way because the pipeline did not curate directions.

reaction | equation | compartment | EC | gene rule | PMID
1-hydroxymethylnaphthalene:NAD+ oxidoreductase | H(+) + NADH(2-) + 1-naphthaldehyde <-> (1-naphthyl)methanol + NAD(+) | intracellular | 1.1.1.1 | Rahaq2_1468 or Rahaq2_2033 or Rahaq2_2894 | -
(2-naphthyl)methanol:NAD+ oxidoreductase | H(+) + NADH(2-) + 2-naphthaldehyde <-> (2-naphthyl)methanol + NAD(+) | intracellular | 1.1.1.1, 1.1.1.90 | Rahaq2_1468 or Rahaq2_2033 or Rahaq2_2894 | -

Genes: Rahaq2_1468, Rahaq2_2033, Rahaq2_2894

Subsystem: Naphthalene degradation